Propanoate metabolism in Ruminococcus sp. CAG:563 (metagenomic species pangenome msp_0708)
Subsystem of Gut microbiome atlas model msp_0708, a genome-scale metabolic model of Ruminococcus sp. CAG:563 (metagenomic species pangenome msp_0708). It holds 12 reactions.
The model file names no subsystems; reactions are grouped by the subsystem or pathway that their identifiers have in BiGG, VMH, KEGG or MetaCyc, so a group may be only a fragment of its pathway.

- NADP + CoA + 3-Oxopropanoate => NADPH + H+ + Malonyl-CoA in the cytosol. 3-Oxopropanoate:NADP+ oxidoreductase (decarboxylating, (EC 1.2.1.18), no gene assigned.
- CoA + Propionyladenylate => AMP + Propionyl-CoA in the cytosol. Propinol adenylate:CoA ligase (AMP-forming) (EC 6.2.1.1, 6.2.1.17), no gene assigned.
- Phosphate + H+ + Propionyl-CoA <=> CoA + Propionyl phosphate in the cytosol. acetyl-CoA:phosphate acetyltransferase (EC 2.3.1.8), no gene assigned.
- ADP + Propionyl phosphate => ATP + H+ + Propionate in the cytosol. ATP:acetate phosphotransferase (EC 2.7.2.1, 2.7.2.15), no gene assigned.
- NADH + H+ + 2-Oxobutyrate => NAD + 2-Hydroxybutyrate in the cytosol. 2-Hydroxybutyrate:NAD+ oxidoreductase (EC 1.1.1.27), no gene assigned.
- Glycerone-phosphate => Phosphate + H+ + 2-Oxopropanal in the cytosol. Glycerone-phosphate phospho-lyase (EC 4.2.3.3), no gene assigned.
- PPi + Propionyladenylate => ATP + H+ + Propionate in the cytosol. Propanoate:CoA ligase (AMP-forming) (EC 6.2.1.1, 6.2.1.17), no gene assigned.
- NADH + H+ + L-Lactaldehyde => NAD + 1,2-Propanediol in the cytosol. Propane-1,2-diol:NAD+ oxidoreductase (EC 1.1.1.77), no gene assigned.
- NADH + H+ + Propanal => NAD + Optal in the cytosol. Propane-1,3-diol:NAD+ 1-oxidoreductase (EC 1.1.1.202), no gene assigned.
- NAD + CoA + 3-Oxo-2-methylpropanoate => NADH + H+ + L-methylmalonyl-CoA in the cytosol. 3-Oxopropanoate:NAD+ oxidoreductase (decarboxylating, (EC 1.2.1.18), no gene assigned.
- Methylisocitrate <=> H2O + cis-2-Methylaconitate in the cytosol. (2S,3R)-3-Hydroxybutane-1,2,3-tricarboxylate hydro-lyase (EC 4.2.1.99), no gene assigned.
- CoA + 2-Oxobutyrate => Formate + Propionyl-CoA in the cytosol. Acetyl-CoA:formate C-acetyltransferase (EC 2.3.1.54), no gene assigned.